iJB785_no_zero_flux_flipped (pnnl-predictive-phenomics/syn_bmca): Tyrosine, Tryptophan, and Phenylalanine Metabolism
Organism: an organism or community that the file does not name
17 reactions and 17 genes.
The model file names no subsystems; reactions are grouped by the subsystem or pathway that their identifiers have in BiGG, VMH, KEGG or MetaCyc, so a group may be only a fragment of its pathway.

- D-Erythrose 4-phosphate + H2O + Phosphoenolpyruvate => 2-Dehydro-3-deoxy-D-arabino-heptonate 7-phosphate + Phosphate in the cytosol. 3-deoxy-D-arabino-heptulosonate 7-phosphate synthetase (EC 2.5.1.54), encoded by SYNPCC7942_RS12690. Rhea 14718, 14719; KEGG R01826; MetaNetX MNXR97218.
- 2-Dehydro-3-deoxy-D-arabino-heptonate 7-phosphate => 3-Dehydroquinate + Phosphate in the cytosol. 3-dehydroquinate synthase (EC 4.2.3.4), encoded by SYNPCC7942_RS02670. Rhea 21968, 21970; KEGG R03083; MetaNetX MNXR97447.
- 3-Dehydroquinate <=> 3-Dehydroshikimate + H2O in the cytosol. 3-dehydroquinate dehydratase, irreversible (EC 4.2.1.10), encoded by SYNPCC7942_RS04705. Rhea 21099, 21097; KEGG R03084; MetaNetX MNXR97449.
- 3-Dehydroshikimate + H+ + NADPH <=> NADP+ + Shikimate in the cytosol. Shikimate dehydrogenase (EC 1.1.1.25, 1.1.1.282), encoded by SYNPCC7942_RS12540. Rhea 17739, 17738; KEGG R02413; MetaNetX MNXR104378.
- ATP + Shikimate => ADP + H+ + Shikimate 5-phosphate in the cytosol. Shikimate kinase (EC 2.7.1.71), encoded by SYNPCC7942_RS04605. Rhea 13121, 13122; KEGG R02412; MetaNetX MNXR104379.
- Phosphoenolpyruvate + Shikimate 5-phosphate <=> 5-O-(1-Carboxyvinyl)-3-phosphoshikimate + Phosphate in the cytosol. 3-phosphoshikimate 1-carboxyvinyltransferase (EC 2.5.1.19), encoded by SYNPCC7942_RS01180. Rhea 21259, 21257; KEGG R03460; MetaNetX MNXR103226.
- 5-O-(1-Carboxyvinyl)-3-phosphoshikimate => Chorismate + Phosphate in the cytosol. Chorismate synthase (EC 4.2.3.5), encoded by SYNPCC7942_RS01075. Rhea 21020, 21023; KEGG R01714; MetaNetX MNXR96709.
- Chorismate <=> Prephenate in the cytosol. Chorismate mutase (EC 5.4.99.5), encoded by SYNPCC7942_RS09720. Rhea 13897, 13899; KEGG R01715; MetaNetX MNXR96708.
- H+ + Prephenate => CO2 + H2O + Phenylpyruvate in the cytosol. Prephenate dehydratase (EC 4.2.1.91, 4.2.1.51), encoded by SYNPCC7942_RS04540. Rhea 21648, 21649; KEGG R01373; MetaNetX MNXR126086.
- L-Glutamate + Phenylpyruvate <=> 2-Oxoglutarate + L-Phenylalanine in the cytosol. Phenylalanine transaminase (EC 2.6.1.57, 2.6.1.5, 2.6.1.9, 2.6.1.1), encoded by SYNPCC7942_RS05290. Rhea 25153, 25155; KEGG R00694; MetaNetX MNXR126234.
- 3-(4-Hydroxyphenyl)pyruvate + L-Glutamate <=> 2-Oxoglutarate + L-Tyrosine in the cytosol. Tyrosine transaminase (EC 2.6.1.57, 2.6.1.5, 2.6.1.9, 2.6.1.1), encoded by SYNPCC7942_RS12930. Rhea 15094, 15096; KEGG R00734; MetaNetX MNXR105000.
- NAD+ + Prephenate => 3-(4-Hydroxyphenyl)pyruvate + CO2 + NADH in the cytosol. Prephenate dehydrogenase (EC 1.3.1.12), encoded by SYNPCC7942_RS03380. Rhea 13872, 13870; KEGG R01728; MetaNetX MNXR103121.
- Anthranilate + 5-Phospho-alpha-D-ribose 1-diphosphate => Diphosphate + N-(5-Phospho-D-ribosyl)anthranilate in the cytosol. Anthranilate phosphoribosyltransferase (EC 2.4.2.18), encoded by SYNPCC7942_RS10765. Rhea 11771, 11770; KEGG R01073; MetaNetX MNXR95842.
- N-(5-Phospho-D-ribosyl)anthranilate => 1-(2-Carboxyphenylamino)-1-deoxy-D-ribulose 5-phosphate in the cytosol. Phosphoribosylanthranilate isomerase (irreversible) (EC 5.3.1.24), encoded by SYNPCC7942_RS02080. Rhea 21543, 21542; KEGG R03509; MetaNetX MNXR103156.
- 1-(2-Carboxyphenylamino)-1-deoxy-D-ribulose 5-phosphate + H+ => C'-(3-Indolyl)-glycerol 3-phosphate + CO2 + H2O in the cytosol. Indole-3-glycerol-phosphate synthase (EC 4.1.1.48), encoded by SYNPCC7942_RS06130. Rhea 23476, 23479; KEGG R03508; MetaNetX MNXR100814.
- C'-(3-Indolyl)-glycerol 3-phosphate => Glyceraldehyde 3-phosphate + Indole in the cytosol. Tryptophan synthase (indoleglycerol phosphate) (EC 4.1.2.8, 4.2.1.20), encoded by SYNPCC7942_RS02095 and SYNPCC7942_RS10880. Rhea 14082, 14081; KEGG R02340; MetaNetX MNXR99889.
- Indole + L-Serine => H2O + L-Tryptophan in the cytosol. Tryptophan synthase (indole) (EC 4.2.1.122, 4.2.1.20), encoded by SYNPCC7942_RS02095 and SYNPCC7942_RS10880. Rhea 26436, 26435; KEGG R00674; MetaNetX MNXR104946.

Genes: SYNPCC7942_RS02095, SYNPCC7942_RS10880, SYNPCC7942_RS06130, SYNPCC7942_RS04605, SYNPCC7942_RS01075, SYNPCC7942_RS01180, SYNPCC7942_RS04540, SYNPCC7942_RS12690, SYNPCC7942_RS04705, SYNPCC7942_RS12540, SYNPCC7942_RS02670, SYNPCC7942_RS10765, SYNPCC7942_RS02080, SYNPCC7942_RS05290, SYNPCC7942_RS09720, SYNPCC7942_RS12930, SYNPCC7942_RS03380